# De Novo Triacylglycerol Biosynthesis TG(i-20:0/15:0/14:0) (SMP0147538, PW149207)

Organism: Mus musculus
Category: Metabolite Pathway / Metabolic
Propagated by homology from PW040860

## Summary
A triglyceride (TG, triacylglycerol, TAG, or triacylglyceride) is an ester derived from glycerol and three fatty acids. Triglycerides are the main constituents of body fat in humans and other animals, as well as vegetable fat. They are also present in the blood to enable the bidirectional transference of adipose fat and blood glucose from the liver, and are a major component of human skin oils. (Wikipedia) De novo biosynthesis of triglycerides is also known as the phosphatidic acid pathway, and it is mainly associated with the liver and adipose tissue. All membrane-localized enzymes are coloured dark green in the image. First, dihydroxyacetone phosphate (or glycerone phosphate) from glycolysis is used by the cytosolic enzyme glycerol-3-phosphate dehydrogenase [NAD(+)] to synthesize sn-glycerol 3-phosphate. Second, the mitochondrial outer membrane enzyme glycerol-3-phosphate acyltransferase esterifies an acyl-group to the sn-1 position of sn-glycerol 3-phosphate to form 1-acyl-sn-glycerol 3-phosphate (lysophosphatidic acid or LPA). The next three steps are localized to the endoplasmic reticulum membrane. The enzyme 1-acyl-sn-glycerol-3-phosphate acyltransferase converts LPA into phosphatidic acid (1,2-diacyl-sn-glycerol 3-phosphate) by esterifying an acyl-group to the sn-2 position of the glycerol backbone. Next, magnesium-dependent phosphatidate phosphatase catalyzes the conversion of phosphatidic acid into diacylglycerol. Last, the enzyme diacylglycerol O-acyltransferase synthesizes triacylglycerol from diacylglycerol and a fatty acyl-CoA.

## Reactions among these elements
1. Dihydroxyacetone phosphate + NADH => Glycerol 3-phosphate + NAD; catalyst: Glycerol-3-phosphate dehydrogenase [NAD(+)], cytoplasmic (Gpd1)
2. Isoeicosanoyl-CoA + Glycerol 3-phosphate => Coenzyme A + LysoPA(i-20:0/0:0); catalyst: Glycerol-3-phosphate acyltransferase (Gpam)
3. LysoPA(i-20:0/0:0) + Pentadecanoyl-CoA => Coenzyme A + PA(i-20:0/15:0); catalyst: 1-Acyl-sn-glycerol-3-phosphate acyltransferase (Agpat2)
4. PA(i-20:0/15:0) + Water => DG(i-20:0/15:0/0:0) + Phosphate; catalyst: Phosphatidate phosphatase (Lpin1)
5. DG(i-20:0/15:0/0:0) + Tetradecanoyl-CoA  => TG(i-20:0/15:0/14:0) + Coenzyme A; catalyst: Diacylglycerol O-acyltransferase

## Proteins
Glycerol-3-phosphate dehydrogenase [NAD(+)], cytoplasmic (Gpd1, P13707)

## Metabolites
Coenzyme A; DG(i-20:0/15:0/0:0); Dihydroxyacetone phosphate; Glycerol 3-phosphate; Hydrogen Ion; Isoeicosanoyl-CoA; LysoPA(i-20:0/0:0); NAD; NADH; PA(i-20:0/15:0); Pentadecanoyl-CoA; Phosphate; Tetradecanoyl-CoA ; TG(i-20:0/15:0/14:0); Water

## References
PMID 3027100, PMID 3755721, PMID 3015943, PMID 1721057, PMID 16682971, PMID 16141072, PMID 9299423, PMID 14656967, PMID 15367102, PMID 11792863, PMID 11138012, PMID 9789033